One subsystem of 90245.4 (emmamglass/Bacterial_Pathogens_GENRE_Database), a genome-scale metabolic model of Oligella urethralis: 4 reactions and 7 genes.
The model file names no subsystems; reactions are grouped by the subsystem or pathway that their identifiers have in BiGG, VMH, KEGG or MetaCyc, so a group may be only a fragment of its pathway.
Identifiers like pact:CA264_20025 are KEGG genes, often of other species, which seem to stand in for this genome's matching genes.

- 3,4-Dihydroxymandelaldehyde + NADH + H+ <=> 3,4-Dihydroxyphenylethyleneglycol + NAD in the cytosol. 3,4-Dihydroxyphenylglycolaldehyde Reductase (EC 1.1.1.1), encoded by pact:CA264_20025 or trb:HB776_05105 or our:CEQ07_08630 or ara:Arad_2774 or our:CEQ07_11495.
- 3-Hydroxyphenylacetate + NADH + O2 + H+ => Homoprotocatechuate + H2O + NAD in the cytosol. 3-Hydroxyphenylacetate,NADH:oxygen oxidoreductase (3-hydroxylating) (EC 1.14.13.3, 1.14.14.9), encoded by roa:Pd630_LPD00219.
- 4-Hydroxyphenylacetate + NADH + O2 + H+ => Homoprotocatechuate + H2O + NAD in the cytosol. 4-hydroxyphenylacetate,NADH:oxygen oxidoreductase (3-hydroxylating) (EC 1.14.13.3, 1.14.14.9), encoded by roa:Pd630_LPD00219.
- 3-Fumarylpyruvate + H2O => Pyruvate + H+ + Fumarate in the cytosol. 3-Fumarylpyruvate Fumarylhydrolase (EC 3.7.1.-, 3.7.1.20, 3.7.1.5), encoded by our:CEQ07_11830.

Subsystem: Tyrosine metabolism